NP_bin_42_pep (JianfengLiu1/Biohydrogen_GEMs_iMeta): Alternate Carbon Metabolism
Organism: an organism or community that the file does not name
82 reactions and 74 genes.
The model file names no subsystems; reactions are grouped by the subsystem or pathway that their identifiers have in BiGG, VMH, KEGG or MetaCyc, so a group may be only a fragment of its pathway.

1. 2-Inosose dehydratase (2INSD), EC 4.2.1.44
   2-Inosose -> D-2,3-Diketo 4-deoxy-epi-inositol + H2O  (cytosol)
   Genes: NP_bin_42_GM001643

2. Arbutin 6-phosphate glucohydrolase (AB6PGH), EC 3.2.1.86
   Arbutin 6-phosphate + H2O -> D-Glucose 6-phosphate + Hydroquinone  (cytosol)
   Genes: NP_bin_42_GM001166

3. Phosphoglucomutase (PGMT), EC 5.4.2.2, 5.4.2.5, 5.4.2.8
   D-Glucose 1-phosphate <-> D-Glucose 6-phosphate  (cytosol)
   Genes: NP_bin_42_GM001217 or NP_bin_42_GM001729

4. Alpha,alpha-trehalose-phosphate synthase (UDP-forming) (TRE6PS), EC 2.4.1.15
   D-Glucose 6-phosphate + UDPglucose -> H+ + Alpha,alpha'-Trehalose 6-phosphate + UDP  (cytosol)

5. Trehalose-6-phosphate hydrolase (TRE6PH), EC 3.2.1.122, 3.2.1.93
   H2O + Alpha,alpha'-Trehalose 6-phosphate -> D-Glucose 6-phosphate + D-Glucose  (cytosol)
   Genes: NP_bin_42_GM001019

6. Xylose isomerase (XYLI2), EC 5.3.1.5
   D-Glucose <-> D-Fructose  (cytosol)
   Genes: NP_bin_42_GM001749

7. Acetyl-CoA:acetoacetyl-CoA transferase (ACACCT), EC 2.8.3.8, 2.8.3.9
   Acetoacetate + Acetyl-CoA -> Acetoacetyl-CoA + Acetate  (cytosol)
   Genes: NP_bin_42_GM000070 or (NP_bin_42_GM000069 and NP_bin_42_GM000070)

8. N-Acetylneuraminate lyase (ACNML), EC 4.1.3.3
   N-Acetylneuraminate -> N-Acetyl-D-mannosamine + Pyruvate  (cytosol)
   Genes: NP_bin_42_GM000129

9. Alcohol dehydrogenase (glycerol) (ALCD19), EC 1.1.1.21, 1.1.1.72
   D-Glyceraldehyde + H+ + NADH <-> Glycerol + NAD+  (cytosol)
   Genes: NP_bin_42_GM000747 or NP_bin_42_GM001800

10. Glycerol dehydrogenase (GLYCDx), EC 1.1.1.6
   Glycerol + NAD+ -> Dihydroxyacetone + H+ + NADH  (cytosol)
   Genes: NP_bin_42_GM001257

11. Glycerol kinase (GLYK), EC 2.7.1.30
   ATP + Glycerol -> ADP + Glycerol 3-phosphate + H+  (cytosol)
   Genes: NP_bin_42_GM002013

12. Glycerol-3-phosphatase (G3PT), EC 3.1.3.2, 3.1.3.21
   Glycerol 3-phosphate + H2O -> Glycerol + Phosphate  (cytosol)
   Genes: NP_bin_42_GM002525

13. Alcohol dehydrogenase (butanol) (ALCD4), EC 1.1.1.-
   Butanol + NAD+ <-> Butanal + H+ + NADH  (cytosol)
   Genes: NP_bin_42_GM000747

14. N-acetylmannosamine 6-phosphate epimerase (AMANAPEr), EC 5.1.3.9
   N-Acetyl-D-mannosamine 6-phosphate <-> N-Acetyl-D-glucosamine 6-phosphate  (cytosol)

15. N-acetylglucosamine-6-phosphate deacetylase (AGDC), EC 3.5.1.25
   N-Acetyl-D-glucosamine 6-phosphate + H2O -> Acetate + D-Glucosamine 6-phosphate  (cytosol)
   Genes: NP_bin_42_GM001352

16. Glucosamine-6-phosphate deaminase (G6PDA), EC 3.5.99.6
   D-Glucosamine 6-phosphate + H2O -> D-Fructose 6-phosphate + Ammonium  (cytosol)
   Genes: NP_bin_42_GM000996

17. Mannitol-1-phosphate 5-dehydrogenase (M1PD), EC 1.1.1.17
   D-Mannitol 1-phosphate + NAD+ <-> D-Fructose 6-phosphate + H+ + NADH  (cytosol)
   Genes: NP_bin_42_GM001766

18. Mannose-6-phosphate isomerase (MAN6PI), EC 5.3.1.8
   D-Mannose 6-phosphate <-> D-Fructose 6-phosphate  (cytosol)
   Genes: NP_bin_42_GM000377 or NP_bin_42_GM002597

19. L-fucose isomerase (ARABDI), EC 5.3.1.3
   D Arabinose <-> D-Ribulose  (cytosol)
   Genes: NP_bin_42_GM001444

20. L-arabinose isomerase (ARAI), EC 5.3.1.4, 5.3.1.5
   L-Arabinose <-> L-Ribulose  (cytosol)
   Genes: NP_bin_42_GM000381

21. L-ribulokinase (L-ribulose) (RBK_L1), EC 2.7.1.16
   ATP + L-Ribulose -> ADP + H+ + L-Ribulose 5-phosphate  (cytosol)
   Genes: NP_bin_42_GM000382 or NP_bin_42_GM001555

22. L-ribulose-phosphate 4-epimerase (RBP4E), EC 5.1.3.4
   L-Ribulose 5-phosphate <-> D-Xylulose 5-phosphate  (cytosol)
   Genes: NP_bin_42_GM000380

23. 6-phospho-beta-glucosidase (BGLA1)
   6-Phospho-beta-D-glucosyl-(1,4)-D-glucose + H2O -> D-Glucose 6-phosphate + D-Glucose  (cytosol)
   Genes: NP_bin_42_GM001166

24. Acetyl-CoA:butyrate-CoA transferase (BUTCT), EC 2.8.3.8
   Acetyl-CoA + Butyrate (n-C4:0) -> Acetate + Butanoyl-CoA  (cytosol)
   Genes: NP_bin_42_GM000070 or (NP_bin_42_GM000069 and NP_bin_42_GM000070)

25. 3,5-cyclic-nucleotide phosphodiesterase (CDGUNPD)
   Cyclic diguanosine monophosphate + H2O -> 5-Phosphoguanylyl(3->5)guanosine + H+  (cytosol)
   Genes: NP_bin_42_GM000394

26. 2-Deoxy-5-Keto-D-gluconate kinase (D5KGK), EC 2.7.1.92
   ATP + 2-Deoxy-5-keto-D-gluconic acid -> ADP + 2-Deoxy-5-keto-D-gluconic acid 6-phosphate + H+  (cytosol)

27. 2-Deoxy-5-keto-D-gluconate 6-phosphate aldolase (D5KGPA), EC 4.1.2.29
   2-Deoxy-5-keto-D-gluconic acid 6-phosphate -> Dihydroxyacetone phosphate + Malonate semialdehyde  (cytosol)

28. Alkaline phosphatase (ALKP), EC 3.1.3.1, 3.1.3.2
   Dihydroxyacetone phosphate + H2O -> Dihydroxyacetone + Phosphate  (cytosol)
   Genes: NP_bin_42_GM001702

29. Rhamnulose-1-phosphate aldolase (RMPA), EC 4.1.2.19
   L-Rhamnulose 1-phosphate <-> Dihydroxyacetone phosphate + L-Lactaldehyde  (cytosol)

30. Tagatose-bisphosphate aldolase (TGBPA), EC 4.1.2.40
   D-Tagatose 1,6-biphosphate <-> Dihydroxyacetone phosphate + Glyceraldehyde 3-phosphate  (cytosol)
   Genes: NP_bin_42_GM001335

31. Lacaldehyde reductase (S-propane-1,2-diol forming) (LCARS), EC 1.1.1.77
   H+ + L-Lactaldehyde + NADH <-> (S)-Propane-1,2-diol + NAD+  (cytosol)
   Genes: NP_bin_42_GM001343

32. Deoxyribokinase (DRBK), EC 2.7.1.15
   ATP + Deoxyribose -> 2-Deoxy-D-ribose 5-phosphate + ADP + H+  (cytosol)
   Genes: NP_bin_42_GM002292

33. Deoxyribose-phosphate aldolase (DRPA), EC 4.1.2.4
   2-Deoxy-D-ribose 5-phosphate -> Acetaldehyde + Glyceraldehyde 3-phosphate  (cytosol)
   Genes: NP_bin_42_GM001759

34. Aldehyde dehydrogenase (acetaldehyde, NADP) (ALDD2y), EC 1.2.1.-, 1.2.1.4, 1.2.1.5
   Acetaldehyde + H2O + NADP+ -> Acetate + 2 H+ + NADPH  (cytosol)
   Genes: NP_bin_42_GM001978

35. Phosphopentomutase 2 (deoxyribose) (PPM2), EC 5.4.2.7
   2-Deoxy-D-ribose 1-phosphate <-> 2-Deoxy-D-ribose 5-phosphate  (cytosol)
   Genes: NP_bin_42_GM001758

36. Aldose-1-epimerase (GALM2pp), EC 5.1.3.3
   Beta D-Galactose -> D-Galactose  (periplasm)
   Genes: NP_bin_42_GM002017

37. A-galactosidase (melibiose) (GALS3), EC 3.2.1.22
   H2O + Melibiose -> D-Galactose + D-Glucose  (cytosol)
   Genes: NP_bin_42_GM001638 or NP_bin_42_GM001769 or NP_bin_42_GM002472

38. Galactokinase (GALKr), EC 2.7.1.6
   ATP + D-Galactose <-> ADP + Alpha-D-Galactose 1-phosphate + H+  (cytosol)
   Genes: NP_bin_42_GM000640 or NP_bin_42_GM000895

39. UDPglucose--hexose-1-phosphate uridylyltransferase (UGLT), EC 2.7.7.12
   Alpha-D-Galactose 1-phosphate + UDPglucose <-> D-Glucose 1-phosphate + UDPgalactose  (cytosol)

40. Maltodextrin phosphorylase (maltopentaose) (MLTP1), EC 2.4.1.1
   Maltopentaose + Phosphate <-> D-Glucose 1-phosphate + Maltotetraose  (cytosol)
   Genes: NP_bin_42_GM002439

41. Maltodextrin phosphorylase (maltohexaose) (MLTP2), EC 2.4.1.1
   Maltohexaose + Phosphate <-> D-Glucose 1-phosphate + Maltopentaose  (cytosol)
   Genes: NP_bin_42_GM002439

42. Maltodextrin phosphorylase (maltoheptaose) (MLTP3), EC 2.4.1.1
   Maltoheptaose + Phosphate <-> D-Glucose 1-phosphate + Maltohexaose  (cytosol)
   Genes: NP_bin_42_GM002439

43. Maltodextrin glucosidase (maltohexaose) (MLTG4), EC 3.2.1.20
   H2O + Maltohexaose -> D-Glucose + Maltopentaose  (cytosol)
   Genes: NP_bin_42_GM001019

44. Maltodextrin glucosidase (maltopentaose) (MLTG3), EC 3.2.1.20, 3.2.1.74
   H2O + Maltopentaose -> D-Glucose + Maltotetraose  (cytosol)
   Genes: NP_bin_42_GM001019

45. Maltodextrin glucosidase (maltotetraose) (MLTG2)
   H2O + Maltotetraose -> D-Glucose + Maltotriose  (cytosol)
   Genes: NP_bin_42_GM001019

46. Maltodextrin glucosidase (maltotriose) (MLTG1), EC 3.2.1.20
   H2O + Maltotriose -> D-Glucose + Maltose  (cytosol)
   Genes: NP_bin_42_GM001019

47. UDPglucose 4-epimerase (UDPG4E), EC 5.1.3.2
   UDPglucose <-> UDPgalactose  (cytosol)
   Genes: NP_bin_42_GM000659 or NP_bin_42_GM002351

48. Galactitol-1-phosphate dehydrogenase (GLTPD), EC 1.1.1.251
   Galactitol 1-phosphate + NAD+ <-> H+ + NADH + D-Tagatose 6-phosphate  (cytosol)
   Genes: NP_bin_42_GM001343

49. Phosphofructokinase (PFK_2), EC 2.7.1.11, 2.7.1.144, 2.7.1.56
   ATP + D-Tagatose 6-phosphate -> ADP + H+ + D-Tagatose 1,6-biphosphate  (cytosol)
   Genes: NP_bin_42_GM001262 or NP_bin_42_GM002557

50. Glucuronate isomerase (D-galacturonate) (GUI2), EC 5.3.1.12
   D-Galacturonate <-> D-Tagaturonate  (cytosol)
   Genes: NP_bin_42_GM000900

51. Hexokinase (D-mannose:ATP) (HEX4), EC 2.7.1.1, 2.7.1.7
   ATP + D-Mannose -> ADP + H+ + D-Mannose 6-phosphate  (cytosol)

52. Phosphomannomutase (PMANM), EC 5.4.2.8
   D-Mannose 1-phosphate <-> D-Mannose 6-phosphate  (cytosol)
   Genes: NP_bin_42_GM002286 or NP_bin_42_GM002597

53. Hydroxypyruvate isomerase (HPYRI), EC 5.3.1.22
   Hydroxypyruvate <-> 2-Hydroxy-3-oxopropanoate  (cytosol)
   Genes: NP_bin_42_GM000406

54. Tartronate semialdehyde reductase (TRSARr), EC 1.1.1.60
   2-Hydroxy-3-oxopropanoate + H+ + NADH <-> (R)-Glycerate + NAD+  (cytosol)

55. Hydroxypyruvate reductase (NADH) (HPYRRx), EC 1.1.1.26, 1.1.1.29, 1.1.1.81
   H+ + Hydroxypyruvate + NADH -> (R)-Glycerate + NAD+  (cytosol)
   Genes: NP_bin_42_GM000637 or NP_bin_42_GM000929

56. Ketoinositol reductase (INOSR)
   2-Inosose + H+ + NADPH -> Myo-Inositol + NADP+  (cytosol)
   Genes: NP_bin_42_GM001649

57. Myo-Inositol:oxygen oxidoreductase (INOSTO), EC 1.13.99.1
   Myo-Inositol + O2 <-> D-Glucuronate + H2O + H+  (cytosol)

58. Glucuronate isomerase (D-glucuronate) (GUI1), EC 5.3.1.12
   D-Glucuronate <-> D-Fructuronate  (cytosol)
   Genes: NP_bin_42_GM000900

59. Mannonate oxidoreductase (MANAO), EC 1.1.1.57
   D-Mannonate + NAD+ <-> D-Fructuronate + H+ + NADH  (cytosol)

60. B-galactosidase (LACZ), EC 3.2.1.108, 3.2.1.23
   H2O + Lactose -> D-Galactose + D-Glucose  (cytosol)
   Genes: NP_bin_42_GM001165 or NP_bin_42_GM001542 or NP_bin_42_GM001701

61. 2-O-alpha-mannosyl-6-phosphate-D-glycerate hydrolase (MANPGH), EC 3.2.1.170
   H2O + 2(alpha-D-Mannosyl-6-phosphate)-D-glycerate -> (R)-Glycerate + D-Mannose 6-phosphate  (cytosol)
   Genes: NP_bin_42_GM001928

62. 1-O-Methyl-Beta-D-glucuronidase (METGLCUR)
   H2O + 1-O-methyl-Beta-D-glucuronate -> D-Glucuronate + Methanol  (cytosol)
   Genes: NP_bin_42_GM000629

63. Alcohol dehydrogenase (methanol) (ALCD1), EC 1.1.1.244
   Methanol + NAD+ <-> Formaldehyde + H+ + NADH  (cytosol)
   Genes: NP_bin_42_GM001343

64. Maltodextrin glucosidase (maltoheptaose) (MLTG5), EC 3.2.1.20
   H2O + Maltoheptaose -> D-Glucose + Maltohexaose  (cytosol)
   Genes: NP_bin_42_GM001019

65. D-mannonate hydrolyase (MNNH), EC 4.2.1.8
   D-Mannonate -> 2-Dehydro-3-deoxy-D-gluconate + H2O  (cytosol)

66. 2-dehydro-3-deoxygluconokinase (DDGLK), EC 2.7.1.178, 2.7.1.45
   2-Dehydro-3-deoxy-D-gluconate + ATP -> 2-Dehydro-3-deoxy-D-gluconate 6-phosphate + ADP + H+  (cytosol)
   Genes: NP_bin_42_GM000454 or NP_bin_42_GM001765

67. 2-Oxobutanoate formate lyase (OBTFL), EC 2.3.1.54
   2-Oxobutanoate + CoA -> Formate + Propanoyl-CoA  (cytosol)
   Genes: NP_bin_42_GM000810 or NP_bin_42_GM000811 or NP_bin_42_GM001904 or NP_bin_42_GM002297 or (NP_bin_42_GM000810 and NP_bin_42_GM000821) or (NP_bin_42_GM001341 and NP_bin_42_GM001342) or (NP_bin_42_GM001341 and NP_bin_42_GM001905)

68. Phosphate acetyltransferase (PTA2), EC 2.3.1.222, 2.3.1.8
   Phosphate + Propanoyl-CoA -> CoA + Propanoyl phosphate  (cytosol)
   Genes: NP_bin_42_GM000751

69. Propionate kinase (PPAKr), EC 2.7.2.15
   ADP + Propanoyl phosphate <-> ATP + Propionate (n-C3:0)  (cytosol)
   Genes: NP_bin_42_GM001750

70. Phosphopentomutase (PPM), EC 5.4.2.2, 5.4.2.7
   Alpha-D-Ribose 1-phosphate <-> Alpha-D-Ribose 5-phosphate  (cytosol)
   Genes: NP_bin_42_GM001758

71. Ribose 5-phosphate phosphatase (R5PP)
   H2O + Alpha-D-Ribose 5-phosphate -> Phosphate + D-Ribose  (cytosol)
   Genes: NP_bin_42_GM002525

72. Ribokinase (RBK), EC 2.7.1.15
   ATP + D-Ribose -> ADP + H+ + Alpha-D-Ribose 5-phosphate  (cytosol)
   Genes: NP_bin_42_GM002292

73. L-rhamnose isomerase (RMI), EC 5.3.1.14
   L-Rhamnose <-> L-Rhamnulose  (cytosol)
   Genes: NP_bin_42_GM002182

74. Rhamnulokinase (RMK), EC 2.7.1.5
   ATP + L-Rhamnulose -> ADP + H+ + L-Rhamnulose 1-phosphate  (cytosol)
   Genes: NP_bin_42_GM001443

75. Ribulose-5-Phosphate Phosphatase (RU5PP)
   H2O + D-Ribulose 5-phosphate -> Phosphate + D-Ribulose  (cytosol)

76. Sucrose hydrolyzing enzyme (SUCR), EC 2.4.1.10, 2.4.1.4, 2.4.1.9, 3.2.1.10, 3.2.1.20, 3.2.1.26, 3.2.1.48
   H2O + Sucrose -> D-Fructose + D-Glucose  (cytosol)
   Genes: NP_bin_42_GM000295 or NP_bin_42_GM001019

77. Xylose isomerase (XYLI1), EC 5.3.1.5
   D-Xylose <-> D-Xylulose  (cytosol)
   Genes: NP_bin_42_GM001749

78. Xylulokinase (XYLK), EC 2.7.1.17
   ATP + D-Xylulose -> ADP + H+ + D-Xylulose 5-phosphate  (cytosol)
   Genes: NP_bin_42_GM000232 or NP_bin_42_GM001555 or NP_bin_42_GM001748

79. 5-dehydro-D-gluconate reductase (5DGLCNR), EC 1.1.1.69
   5-Dehydro-D-gluconate + H+ + NADPH -> D-Gluconate + NADP+  (cytosol)
   Genes: NP_bin_42_GM000422

80. 5-keto-D-gluconate 5-reductase (5DKGR)
   D-Gluconate + NAD+ <-> 5-Dehydro-D-gluconate + H+ + NADH  (cytosol)
   Genes: NP_bin_42_GM000453

81. Phenylacetate-CoA ligase (PACCOAL), EC 6.2.1.30
   ATP + CoA + Phenylacetic acid -> AMP + Phenylacetyl-CoA + Diphosphate  (cytosol)
   Genes: NP_bin_42_GM001176

82. Phenylacetyl-CoA thioesterase (PACOAT)
   H2O + Phenylacetyl-CoA -> CoA + H+ + Phenylacetic acid  (cytosol)

Genes: NP_bin_42_GM001643, NP_bin_42_GM000422, NP_bin_42_GM000453, NP_bin_42_GM001166, NP_bin_42_GM000070, NP_bin_42_GM000069, NP_bin_42_GM000129, NP_bin_42_GM001352, NP_bin_42_GM001343, NP_bin_42_GM000747, NP_bin_42_GM001800, NP_bin_42_GM001978, NP_bin_42_GM001702, NP_bin_42_GM001444, NP_bin_42_GM000381, NP_bin_42_GM000394, NP_bin_42_GM000454, NP_bin_42_GM001765, NP_bin_42_GM002292, NP_bin_42_GM001759, NP_bin_42_GM002525, NP_bin_42_GM000996, NP_bin_42_GM000640, NP_bin_42_GM000895, NP_bin_42_GM002017, NP_bin_42_GM001638, NP_bin_42_GM001769, NP_bin_42_GM002472, NP_bin_42_GM001257, NP_bin_42_GM002013, NP_bin_42_GM000900, NP_bin_42_GM000406, NP_bin_42_GM000637, NP_bin_42_GM000929, NP_bin_42_GM001649, NP_bin_42_GM001165, NP_bin_42_GM001542, NP_bin_42_GM001701, NP_bin_42_GM001766, NP_bin_42_GM000377, NP_bin_42_GM002597, NP_bin_42_GM001928, NP_bin_42_GM000629, NP_bin_42_GM001019, NP_bin_42_GM002439, NP_bin_42_GM000810, NP_bin_42_GM000811, NP_bin_42_GM001904, NP_bin_42_GM002297, NP_bin_42_GM000821, NP_bin_42_GM001341, NP_bin_42_GM001342, NP_bin_42_GM001905, NP_bin_42_GM001176, NP_bin_42_GM001262, NP_bin_42_GM002557, NP_bin_42_GM001217, NP_bin_42_GM001729, NP_bin_42_GM002286, NP_bin_42_GM001750, NP_bin_42_GM001758, NP_bin_42_GM000751, NP_bin_42_GM000382, NP_bin_42_GM001555, NP_bin_42_GM000380, NP_bin_42_GM002182, NP_bin_42_GM001443, NP_bin_42_GM000295, NP_bin_42_GM001335, NP_bin_42_GM000659, NP_bin_42_GM002351, NP_bin_42_GM001749, NP_bin_42_GM000232, NP_bin_42_GM001748